Microbial metabolism in diverse environments - Bacillus subtilis PY79 (part 2 of 2)
KEGG pathway bsp01120
Organism: Bacillus subtilis PY79 (Prokaryotes > Bacteria > Bacilli > Bacillus)
Derived from the reference map by orthology, which does not show that the pathway is active here.
Only part of this genome's gene assignments is listed here.

Further reactions
  2-Oxoglutarate <=> Succinyl-CoA. 2-Oxoglutarate + CoA + NAD+ <=> Succinyl-CoA + CO2 + NADH + H+ (R08549, EC 1.2.1.105). Catalysed by 2-oxoglutarate dehydrogenase E1 component: U712_10210; dihydrolipoyl dehydrogenase: U712_04100, U712_07680, U712_11725; 2-oxoglutarate dehydrogenase E2 component (dihydrolipoamide succinyltransferase): U712_10205.
  4-Aminobutanoate <=> Succinate semialdehyde. 4-Aminobutanoate + 2-Oxoglutarate <=> Succinate semialdehyde + L-Glutamate (R01648, EC 2.6.1.19). Catalysed by 4-aminobutyrate aminotransferase / (S)-3-amino-2-methylpropionate transaminase / 5-aminovalerate transaminase: U712_02025.
  L-Glutamyl-tRNA(Glu) <=> (S)-4-Amino-5-oxopentanoate. L-Glutamyl-tRNA(Glu) + NADPH + H+ <=> (S)-4-Amino-5-oxopentanoate + tRNA(Glu) + NADP+ (R04109, EC 1.2.1.70). Catalysed by glutamyl-tRNA reductase: U712_13895.
  (S)-4-Amino-5-oxopentanoate <=> 5-Aminolevulinate. 5-Aminolevulinate <=> (S)-4-Amino-5-oxopentanoate (R02272, EC 5.4.3.8). Catalysed by glutamate-1-semialdehyde 2,1-aminomutase: U712_04430, U712_13870.
  5-Aminolevulinate <=> Porphobilinogen. 2 5-Aminolevulinate <=> Porphobilinogen + 2 H2O (R00036, EC 4.2.1.24). Catalysed by porphobilinogen synthase: U712_13875.
  Porphobilinogen <=> Hydroxymethylbilane. 4 Porphobilinogen + H2O <=> Hydroxymethylbilane + 4 Ammonia (R00084, EC 2.5.1.61). Catalysed by hydroxymethylbilane synthase: U712_13885.
  Hydroxymethylbilane <=> Uroporphyrinogen III. Hydroxymethylbilane <=> Uroporphyrinogen III + H2O (R03165, EC 4.2.1.75). Catalysed by uroporphyrinogen-III synthase: U712_06340, U712_13880; uroporphyrinogen III methyltransferase / synthase: U712_01690.
  Uroporphyrinogen III <=> Precorrin 2. 2 S-Adenosyl-L-methionine + Uroporphyrinogen III <=> 2 S-Adenosyl-L-homocysteine + Precorrin 2 (R03194, EC 2.1.1.107). Catalysed by uroporphyrin-III C-methyltransferase: U712_08220; uroporphyrinogen III methyltransferase / synthase: U712_01690.
  3-Phospho-D-glycerate <=> 3-Phosphonooxypyruvate. 3-Phospho-D-glycerate + NAD+ <=> 3-Phosphonooxypyruvate + NADH + H+ (R01513, EC 1.1.1.95). Catalysed by D-3-phosphoglycerate dehydrogenase / 2-oxoglutarate reductase: U712_09770, U712_11200.
  Glycerone phosphate <=> Methylglyoxal. Glycerone phosphate <=> Methylglyoxal + Orthophosphate (R01016, EC 4.2.3.3). Catalysed by methylglyoxal synthase: U712_10890.
  D-Ribose 5-phosphate <=> 5-Phospho-alpha-D-ribose 1-diphosphate. ATP + D-Ribose 5-phosphate <=> AMP + 5-Phospho-alpha-D-ribose 1-diphosphate (R01049, EC 2.7.6.1). Catalysed by ribose-phosphate pyrophosphokinase: U712_00265.
  D-Lysine <=> 6-Amino-2-oxohexanoate. D-Lysine + 2-Oxo acid <=> 6-Amino-2-oxohexanoate + D-Amino acid (R02851, EC 2.6.1.21). Catalysed by D-alanine transaminase: U712_04920.
  L-Serine <=> O-Acetyl-L-serine. L-Serine + Acetyl-CoA <=> O-Acetyl-L-serine + CoA (R00586, EC 2.3.1.30). Catalysed by serine O-acetyltransferase: U712_00485.
  Hydrogen sulfide + O-Acetyl-L-serine <=> Acetate + L-Cysteine. O-Acetyl-L-serine + Hydrogen sulfide <=> L-Cysteine + Acetate (R00897, EC 2.5.1.47). Catalysed by cysteine synthase: U712_00375, U712_14885.
  L-Serine <=> 5,10-Methylenetetrahydromethanopterin. L-Serine + 5,6,7,8-Tetrahydromethanopterin <=> 5,10-Methylenetetrahydromethanopterin + Glycine + H2O (R09099, EC 2.1.2.1). Catalysed by glycine hydroxymethyltransferase: U712_18575.
  2-Phospho-D-glycerate <=> 3-Phospho-D-glycerate (R01518, EC 5.4.2.12). Catalysed by 2,3-bisphosphoglycerate-independent phosphoglycerate mutase: U712_16965.
  alpha-D-Glucose 6-phosphate <=> beta-D-Fructose 6-phosphate (R02740, EC 5.3.1.9). Catalysed by glucose-6-phosphate isomerase: U712_15610.
  4-Hydroxybenzoate <=> Phenol. 4-Hydroxybenzoate <=> Phenol + CO2 (R01238, EC 4.1.1.61). Catalysed by vanillate/4-hydroxybenzoate decarboxylase subunit C: U712_01885; flavin prenyltransferase: U712_01880.
  Formate <=> CO2. Formate + NAD+ <=> H+ + CO2 + NADH (R00519, EC 1.17.1.9). Catalysed by formate dehydrogenase major subunit: U712_06300, U712_13380.
  2,3-Dihydroxytoluene <=> 2-Hydroxy-6-keto-2,4-heptadienoate. 2,3-Dihydroxytoluene + Oxygen <=> 2-Hydroxy-6-keto-2,4-heptadienoate (R04089, EC 1.13.11.2). Catalysed by catechol 2,3-dioxygenase: U712_04175.
  Formaldehyde <=> Formate. Formaldehyde + NAD+ + H2O <=> Formate + NADH + H+ (R00604, EC 1.2.1.46). Catalysed by glutathione-independent formaldehyde dehydrogenase: U712_20375.
  S-(Hydroxymethyl)glutathione <=> S-Formylglutathione. S-(Hydroxymethyl)glutathione + NAD+ <=> S-Formylglutathione + NADH + H+ (R06983, EC 1.1.1.284). Catalysed by S-(hydroxymethyl)glutathione dehydrogenase / alcohol dehydrogenase: U712_13235.
  D-Gluconic acid <=> 6-Phospho-D-gluconate. ATP + D-Gluconic acid <=> ADP + 6-Phospho-D-gluconate (R01737, EC 2.7.1.12). Catalysed by gluconokinase: U712_20270.
  D-Gluconic acid <=> 2-Keto-D-gluconic acid. D-Gluconic acid + NADP+ <=> 2-Keto-D-gluconic acid + NADPH + H+ (R01739, EC 1.1.1.215). Catalysed by glyoxylate/hydroxypyruvate/2-ketogluconate reductase: U712_17360.
  2-Dehydro-3-deoxy-D-gluconate <=> (4S)-4,6-Dihydroxy-2,5-dioxohexanoate. 2-Dehydro-3-deoxy-D-gluconate + NAD+ <=> (4S)-4,6-Dihydroxy-2,5-dioxohexanoate + NADH + H+ (R01542, EC 1.1.1.127). Catalysed by 2-dehydro-3-deoxy-D-gluconate 5-dehydrogenase: U712_10715.
  L-Aspartate 4-semialdehyde <=> (2S,4S)-4-Hydroxy-2,3,4,5-tetrahydrodipicolinate. L-Aspartate 4-semialdehyde + Pyruvate <=> (2S,4S)-4-Hydroxy-2,3,4,5-tetrahydrodipicolinate + H2O (R10147, EC 4.3.3.7). Catalysed by 4-hydroxy-tetrahydrodipicolinate synthase: U712_08800.
  3-Hydroxypimeloyl-CoA <=> 3-Oxopimeloyl-CoA. 3-Hydroxypimeloyl-CoA + NAD+ <=> 3-Oxopimeloyl-CoA + NADH + H+ (R05305, EC 1.1.1.35). Catalysed by 3-hydroxyacyl-CoA dehydrogenase: U712_16405.
  3-Oxopimeloyl-CoA <=> Glutaryl-CoA. 3-Oxopimeloyl-CoA + CoA <=> Glutaryl-CoA + Acetyl-CoA (R05586, EC 2.3.1.16). Catalysed by acetyl-CoA acyltransferase: U712_16400.
  Xanthine <=> Urate. Xanthine + NAD+ + H2O <=> Urate + NADH + H+ (R02103, EC 1.17.1.4). Catalysed by xanthine dehydrogenase molybdenum-binding subunit: U712_16200; xanthine dehydrogenase FAD-binding subunit: U712_16205; xanthine dehydrogenase iron-sulfur-binding subunit: U712_16195.
  Urate <=> 5-Hydroxyisourate. Urate + Oxygen + H2O <=> 5-Hydroxyisourate + Hydrogen peroxide (R02106, EC 1.7.3.3). Catalysed by urate oxidase / 2-oxo-4-hydroxy-4-carboxy-5-ureidoimidazoline decarboxylase: U712_16180.
  5-Hydroxyisourate <=> 5-Hydroxy-2-oxo-4-ureido-2,5-dihydro-1H-imidazole-5-carboxylate. 5-Hydroxyisourate + H2O <=> 5-Hydroxy-2-oxo-4-ureido-2,5-dihydro-1H-imidazole-5-carboxylate (R06601, EC 3.5.2.17). Catalysed by 5-hydroxyisourate hydrolase: U712_16185.
  5-Hydroxy-2-oxo-4-ureido-2,5-dihydro-1H-imidazole-5-carboxylate <=> (S)-Allantoin. 5-Hydroxy-2-oxo-4-ureido-2,5-dihydro-1H-imidazole-5-carboxylate <=> (S)-Allantoin + CO2 (R06604, EC 4.1.1.97). Catalysed by urate oxidase / 2-oxo-4-hydroxy-4-carboxy-5-ureidoimidazoline decarboxylase: U712_16180.
  (S)-Allantoin <=> Allantoate. (S)-Allantoin + H2O <=> Allantoate (R02425, EC 3.5.2.5). Catalysed by allantoinase: U712_16160.
  Urea <=> HCO3- + Ammonia. Urea + 2 H2O <=> HCO3- + 2 Ammonia (R13420, EC 3.5.1.5). Catalysed by urease subunit alpha: U712_18420; urease subunit beta: U712_18425; urease subunit gamma: U712_18430.
  Ammonia <=> L-Glutamine. ATP + L-Glutamate + Ammonia <=> ADP + Orthophosphate + L-Glutamine (R00253, EC 6.3.1.2). Catalysed by glutamine synthetase: U712_09165.
  Allantoate <=> (S)-Ureidoglycine. Allantoate + H2O <=> (S)-Ureidoglycine + Ammonia + CO2 (R02423, EC 3.5.3.9). Catalysed by allantoate deiminase: U712_16225.
  1,3,7-Trimethyluric acid <=> 3,6,8-Trimethylallantoin. 1,3,7-Trimethyluric acid + Oxygen + 2 H2O <=> 3,6,8-Trimethylallantoin + CO2 + Hydrogen peroxide (R07981, EC 1.7.3.3). Catalysed by urate oxidase / 2-oxo-4-hydroxy-4-carboxy-5-ureidoimidazoline decarboxylase: U712_16180.
  3'-Phosphoadenylyl sulfate <=> Adenylyl sulfate. 3'-Phosphoadenylyl sulfate + H2O <=> Adenylyl sulfate + Orthophosphate (R00508, EC 3.1.3.7). Catalysed by bifunctional oligoribonuclease and PAP phosphatase NrnA: U712_14500.
  O-Succinyl-L-homoserine + Hydrogen sulfide <=> L-Homocysteine + Succinate (R01288, EC 2.5.1.48). Catalysed by cystathionine gamma-synthase: U712_06130.
  D-Glucose 1-phosphate <=> UDP-glucose. UTP + D-Glucose 1-phosphate <=> Diphosphate + UDP-glucose (R00289, EC 2.7.7.9). Catalysed by UTP--glucose-1-phosphate uridylyltransferase: U712_09575, U712_15325, U712_17890, U712_17915.
  UDP-glucose <=> UDP-glucuronate. UDP-glucose + H2O + 2 NAD+ <=> UDP-glucuronate + 2 NADH + 2 H+ (R00286, EC 1.1.1.22). Catalysed by UDPglucose 6-dehydrogenase: U712_15330, U712_17840, U712_18190.
  Ethanol <=> Acetaldehyde. Ethanol + NADP+ <=> Acetaldehyde + NADPH + H+ (R00746, EC 1.1.1.2). Catalysed by alcohol dehydrogenase (NADP+): U712_13260.
  Ethanol <=> Acetaldehyde. Ethanol + NAD+ <=> Acetaldehyde + NADH + H+ (R00754, EC 1.1.1.1). Catalysed by S-(hydroxymethyl)glutathione dehydrogenase / alcohol dehydrogenase: U712_13235.
  D-Fructose 1-phosphate <=> Glycerone phosphate. D-Fructose 1-phosphate <=> Glycerone phosphate + D-Glyceraldehyde (R02568, EC 4.1.2.13). Catalysed by fructose-bisphosphate aldolase, class II: U712_18700.
  alpha-D-Glucose <=> beta-D-Glucose (R01602, EC 5.1.3.3). Catalysed by aldose 1-epimerase: U712_09665.
  beta-D-Glucose <=> D-Glucono-1,5-lactone. beta-D-Glucose + NAD+ <=> D-Glucono-1,5-lactone + NADH + H+ (R01520, EC 1.1.1.47). Catalysed by glucose 1-dehydrogenase: U712_01460, U712_02040.
  beta-D-Glucose <=> D-Glucono-1,5-lactone. beta-D-Glucose + NADP+ <=> D-Glucono-1,5-lactone + NADPH + H+ (R01521, EC 1.1.1.47). Catalysed by glucose 1-dehydrogenase: U712_01460, U712_02040.
  beta-D-Glucose <=> beta-D-Glucose 6-phosphate. ATP + beta-D-Glucose <=> ADP + beta-D-Glucose 6-phosphate (R01600, EC 2.7.1.2). Catalysed by glucokinase: U712_12140.
  alpha-D-Glucose <=> alpha-D-Glucose 6-phosphate. ATP + alpha-D-Glucose <=> ADP + alpha-D-Glucose 6-phosphate (R01786, EC 2.7.1.2). Catalysed by glucokinase: U712_12140.
  D-Glucose 1-phosphate <=> alpha-D-Glucose 6-phosphate (R00959, EC 5.4.2.2). Catalysed by phosphoglucomutase: U712_04740.
  Butanoyl-CoA <=> Crotonoyl-CoA. Butanoyl-CoA + FAD <=> FADH2 + Crotonoyl-CoA (R01175, EC 1.3.8.1). Catalysed by butyryl-CoA dehydrogenase: U712_18730.
  myo-Inositol <=> 2,4,6/3,5-Pentahydroxycyclohexanone. myo-Inositol + NAD+ <=> 2,4,6/3,5-Pentahydroxycyclohexanone + NADH + H+ (R01183, EC 1.1.1.18). Catalysed by myo-inositol 2-dehydrogenase / D-chiro-inositol 1-dehydrogenase: U712_13675, U712_20080.
  2,4,6/3,5-Pentahydroxycyclohexanone <=> 3D-3,5/4-Trihydroxycyclohexane-1,2-dione. 2,4,6/3,5-Pentahydroxycyclohexanone <=> 3D-3,5/4-Trihydroxycyclohexane-1,2-dione + H2O (R02782, EC 4.2.1.44). Catalysed by inosose dehydratase: U712_20090.
  3D-3,5/4-Trihydroxycyclohexane-1,2-dione <=> 5-Deoxy-D-glucuronate. 3D-3,5/4-Trihydroxycyclohexane-1,2-dione + H2O <=> 5-Deoxy-D-glucuronate (R08603, EC 3.7.1.22). Catalysed by 3D-(3,5/4)-trihydroxycyclohexane-1,2-dione acylhydrolase (decyclizing): U712_20095.
  5-Deoxy-D-glucuronate <=> 2-Deoxy-5-keto-D-gluconic acid (R08503, EC 5.3.1.30). Catalysed by 5-deoxy-glucuronate isomerase: U712_20105.
  2-Deoxy-5-keto-D-gluconic acid <=> 2-Deoxy-5-keto-D-gluconic acid 6-phosphate. 2-Deoxy-5-keto-D-gluconic acid + ATP <=> 2-Deoxy-5-keto-D-gluconic acid 6-phosphate + ADP (R05661, EC 2.7.1.92). Catalysed by 5-dehydro-2-deoxygluconokinase: U712_20100.
  2-Deoxy-5-keto-D-gluconic acid 6-phosphate <=> Glycerone phosphate. 2-Deoxy-5-keto-D-gluconic acid 6-phosphate <=> 3-Oxopropanoate + Glycerone phosphate (R05378, EC 4.1.2.29). Catalysed by 6-phospho-5-dehydro-2-deoxy-D-gluconate aldolase: U712_20065.
  Benzoyl phosphate <=> Benzoate. Benzoyl phosphate + H2O <=> Benzoate + Orthophosphate (R01421, EC 3.6.1.7). Catalysed by acylphosphatase: U712_03880.
  D-Glucuronate <=> D-Fructuronate (R01482, EC 5.3.1.12). Catalysed by glucuronate isomerase: U712_06390.
  L-Homoserine <=> O-Phospho-L-homoserine. ATP + L-Homoserine <=> ADP + O-Phospho-L-homoserine (R01771, EC 2.7.1.39). Catalysed by homoserine kinase: U712_16070.
  O-Phospho-L-homoserine <=> L-Threonine. O-Phospho-L-homoserine + H2O <=> L-Threonine + Orthophosphate (R01466, EC 4.2.3.1). Catalysed by threonine synthase: U712_16075.
  L-Homoserine <=> L-Aspartate 4-semialdehyde. L-Homoserine + NAD+ <=> L-Aspartate 4-semialdehyde + NADH + H+ (R01773, EC 1.1.1.3). Catalysed by homoserine dehydrogenase: U712_16080.
  L-Homoserine <=> L-Aspartate 4-semialdehyde. L-Homoserine + NADP+ <=> L-Aspartate 4-semialdehyde + NADPH + H+ (R01775, EC 1.1.1.3). Catalysed by homoserine dehydrogenase: U712_16080.
  L-Homoserine <=> O-Succinyl-L-homoserine. Succinyl-CoA + L-Homoserine <=> CoA + O-Succinyl-L-homoserine (R01777, EC 2.3.1.46). Catalysed by homoserine O-succinyltransferase/O-acetyltransferase: U712_10590.
  Digalacturonate <=> D-Galacturonate. Digalacturonate + H2O <=> 2 D-Galacturonate (R07413, EC 3.2.1.67). Catalysed by galacturan 1,4-alpha-galacturonidase: U712_03600.
  Pectate <=> 4-(4-Deoxy-alpha-D-gluc-4-enuronosyl)-D-galacturonate. Pectate <=> 4-(4-Deoxy-alpha-D-gluc-4-enuronosyl)-D-galacturonate + Pectate (R02361, EC 4.2.2.2). Catalysed by pectate lyase: U712_03835; pectate lyase C: U712_17500.
  L-Rhamnose <=> L-Rhamnulose (R02437, EC 5.3.1.14). Catalysed by L-rhamnose isomerase: U712_15495.
  L-Rhamnulose <=> L-Rhamnulose 1-phosphate. ATP + L-Rhamnulose <=> ADP + L-Rhamnulose 1-phosphate (R03014, EC 2.7.1.5). Catalysed by rhamnulokinase: U712_15505.
  (S)-Lactate <=> Pyruvate. (S)-Lactate + NAD+ <=> Pyruvate + NADH + H+ (R00703, EC 1.1.1.27). Catalysed by L-lactate dehydrogenase: U712_01575.
  4-Hydroxyphenylacetate <=> 3,4-Dihydroxyphenylacetate. 4-Hydroxyphenylacetate + Oxygen + NADH + H+ <=> 3,4-Dihydroxyphenylacetate + NAD+ + H2O (R02698, EC 1.14.14.9). Catalysed by 4-hydroxyphenylacetate 3-monooxygenase: U712_09805.
  N-Succinyl-LL-2,6-diaminoheptanedioate <=> LL-2,6-Diaminoheptanedioate. N-Succinyl-LL-2,6-diaminoheptanedioate + H2O <=> Succinate + LL-2,6-Diaminoheptanedioate (R02734, EC 3.5.1.18). Catalysed by succinyl-diaminopimelate desuccinylase: U712_14890.
  LL-2,6-Diaminoheptanedioate <=> meso-2,6-Diaminoheptanedioate (R02735, EC 5.1.1.7). Catalysed by diaminopimelate epimerase: U712_16035.
  meso-2,6-Diaminoheptanedioate <=> L-Lysine. meso-2,6-Diaminoheptanedioate <=> L-Lysine + CO2 (R00451, EC 4.1.1.20). Catalysed by diaminopimelate decarboxylase: U712_11365.
  4-Hydroxy-3-methoxy-benzaldehyde <=> Vanillate. 4-Hydroxy-3-methoxy-benzaldehyde + NAD+ + H2O <=> Vanillate + NADH + H+ (R05699, EC 1.2.1.67). Catalysed by vanillin dehydrogenase: U712_03720.
  D-Fructose <=> D-Fructose 1-phosphate. Protein N(pi)-phospho-L-histidine + D-Fructose <=> Protein histidine + D-Fructose 1-phosphate (R03232, EC 2.7.1.202). Catalysed by fructose PTS system EIIBC or EIIC component: U712_07565.
  2-Carboxy-2,5-dihydro-5-oxofuran-2-acetate <=> 2-Oxo-2,3-dihydrofuran-5-acetate. 2-Carboxy-2,5-dihydro-5-oxofuran-2-acetate <=> 2-Oxo-2,3-dihydrofuran-5-acetate + CO2 (R03470, EC 4.1.1.44). Catalysed by 4-carboxymuconolactone decarboxylase: U712_13255.
  D-Allose 6-phosphate <=> D-Allulose 6-phosphate (R09030, EC 5.3.1.6). Catalysed by ribose 5-phosphate isomerase B: U712_18585.
  3-Hydroxy-3-(4-methylpent-3-en-1-yl)glutaryl-CoA <=> 7-Methyl-3-oxo-6-octenoyl-CoA. 3-Hydroxy-3-(4-methylpent-3-en-1-yl)glutaryl-CoA <=> 7-Methyl-3-oxo-6-octenoyl-CoA + Acetate (R08090, EC 4.1.3.4). Catalysed by hydroxymethylglutaryl-CoA lyase: U712_09600.
  7-Methyl-3-oxo-6-octenoyl-CoA <=> 5-Methylhex-4-enoyl-CoA + Acetyl-CoA. 7-Methyl-3-oxo-6-octenoyl-CoA + CoA <=> 5-Methylhex-4-enoyl-CoA + Acetyl-CoA (R08091, EC 2.3.1.16). Catalysed by acetyl-CoA acyltransferase: U712_16400.
  5-Methyl-3-oxo-4-hexenoyl-CoA <=> 3-Methylcrotonyl-CoA. 5-Methyl-3-oxo-4-hexenoyl-CoA + CoA <=> 3-Methylcrotonyl-CoA + Acetyl-CoA (R08095, EC 2.3.1.16). Catalysed by acetyl-CoA acyltransferase: U712_16400.
  O-Phospho-L-serine <=> 3-Phosphonooxypyruvate. O-Phospho-L-serine + 2-Oxoglutarate <=> 3-Phosphonooxypyruvate + L-Glutamate (R04173, EC 2.6.1.52). Catalysed by phosphoserine aminotransferase: U712_05105.
  2,3,4,5-Tetrahydrodipicolinate <=> (2S,4S)-4-Hydroxy-2,3,4,5-tetrahydrodipicolinate. 2,3,4,5-Tetrahydrodipicolinate + NAD+ + H2O <=> (2S,4S)-4-Hydroxy-2,3,4,5-tetrahydrodipicolinate + NADH + H+ (R04198, EC 1.17.1.8). Catalysed by 4-hydroxy-tetrahydrodipicolinate reductase: U712_10895.
  2,3,4,5-Tetrahydrodipicolinate <=> (2S,4S)-4-Hydroxy-2,3,4,5-tetrahydrodipicolinate. 2,3,4,5-Tetrahydrodipicolinate + NADP+ + H2O <=> (2S,4S)-4-Hydroxy-2,3,4,5-tetrahydrodipicolinate + NADPH + H+ (R04199, EC 1.17.1.8). Catalysed by 4-hydroxy-tetrahydrodipicolinate reductase: U712_10895.
  N-Succinyl-LL-2,6-diaminoheptanedioate <=> N-Succinyl-2-L-amino-6-oxoheptanedioate. N-Succinyl-LL-2,6-diaminoheptanedioate + 2-Oxoglutarate <=> N-Succinyl-2-L-amino-6-oxoheptanedioate + L-Glutamate (R04475, EC 2.6.1.17). Catalysed by acetylornithine/N-succinyldiaminopimelate aminotransferase: U712_05760.
  3-Sulfocatechol <=> 2-Hydroxymuconate. 3-Sulfocatechol + Oxygen + H2O <=> 2-Hydroxymuconate + Sulfite (R07795, EC 1.13.11.2). Catalysed by catechol 2,3-dioxygenase: U712_04175.
  Parathion <=> Paraoxon. Parathion + [Reduced NADPH---hemoprotein reductase] + Oxygen <=> Paraoxon + [Oxidized NADPH---hemoprotein reductase] + Sulfur + H2O (R05259, EC 1.14.14.1). Catalysed by cytochrome P450 / NADPH-cytochrome P450 reductase: U712_03660, U712_13335.
  Chloroacetaldehyde <=> Chloroacetic acid. Chloroacetaldehyde + NAD+ + H2O <=> Chloroacetic acid + NADH + H+ (R05286, EC 1.2.1.3). Catalysed by aldehyde dehydrogenase (NAD+): U712_10180, U712_19145, U712_19615, U712_20165.
  Chloroacetic acid <=> Glycolate. Chloroacetic acid + H2O <=> Glycolate + Hydrochloric acid (R05287, EC 3.8.1.2). Catalysed by 2-haloacid dehalogenase: U712_03710.
  trans-3-Chloro-2-propene-1-ol <=> trans-3-Chloroallyl aldehyde. trans-3-Chloro-2-propene-1-ol + NAD+ <=> trans-3-Chloroallyl aldehyde + NADH + H+ (R05233, EC 1.1.1.1). Catalysed by S-(hydroxymethyl)glutathione dehydrogenase / alcohol dehydrogenase: U712_13235.
  trans-3-Chloroallyl aldehyde <=> trans-3-Chloroacrylic acid. trans-3-Chloroallyl aldehyde + H2O <=> trans-3-Chloroacrylic acid + 2 H+ (R05237, EC 1.2.1.3). Catalysed by aldehyde dehydrogenase (NAD+): U712_10180, U712_19145, U712_19615, U712_20165.
  cis-3-Chloro-2-propene-1-ol <=> cis-3-Chloroallyl aldehyde. cis-3-Chloro-2-propene-1-ol + NAD+ <=> cis-3-Chloroallyl aldehyde + NADH + H+ (R05234, EC 1.1.1.1). Catalysed by S-(hydroxymethyl)glutathione dehydrogenase / alcohol dehydrogenase: U712_13235.
  cis-3-Chloroallyl aldehyde <=> cis-3-Chloroacrylic acid. cis-3-Chloroallyl aldehyde + H2O <=> cis-3-Chloroacrylic acid + 2 H+ (R05238, EC 1.2.1.3). Catalysed by aldehyde dehydrogenase (NAD+): U712_10180, U712_19145, U712_19615, U712_20165.
  3-Vinylcatechol <=> 2-Hydroxy-6-oxoocta-2,4,7-trienoate. 3-Vinylcatechol + Oxygen <=> 2-Hydroxy-6-oxoocta-2,4,7-trienoate (R05404, EC 1.13.11.2). Catalysed by catechol 2,3-dioxygenase: U712_04175.
  Benzoylacetyl-CoA <=> Benzoyl-CoA. Benzoylacetyl-CoA + CoA <=> Benzoyl-CoA + Acetyl-CoA (R05506, EC 2.3.1.16). Catalysed by acetyl-CoA acyltransferase: U712_16400.
  4-Chlorocatechol <=> 5-Chloro-2-hydroxymuconic semialdehyde. 4-Chlorocatechol + Oxygen <=> 5-Chloro-2-hydroxymuconic semialdehyde (R05406, EC 1.13.11.2). Catalysed by catechol 2,3-dioxygenase: U712_04175.
  D-Mannonate <=> 2-Dehydro-3-deoxy-D-gluconate. D-Mannonate <=> 2-Dehydro-3-deoxy-D-gluconate + H2O (R05606, EC 4.2.1.8). Catalysed by mannonate dehydratase: U712_06410.
  1-Hydroxymethylnaphthalene <=> 1-Naphthaldehyde. 1-Hydroxymethylnaphthalene + NAD+ <=> 1-Naphthaldehyde + NADH + H+ (R06917, EC 1.1.1.1). Catalysed by S-(hydroxymethyl)glutathione dehydrogenase / alcohol dehydrogenase: U712_13235.
  (2-Naphthyl)methanol <=> 2-Naphthaldehyde. (2-Naphthyl)methanol + NAD+ <=> 2-Naphthaldehyde + NADH + H+ (R06927, EC 1.1.1.1). Catalysed by S-(hydroxymethyl)glutathione dehydrogenase / alcohol dehydrogenase: U712_13235.
  3-Hydroxy-5-oxohexanoate <=> 3-Hydroxy-5-oxohexanoyl-CoA. 3-Hydroxy-5-oxohexanoate + Acetyl-CoA <=> 3-Hydroxy-5-oxohexanoyl-CoA + Acetate (R07832, EC 2.8.3.8). Catalysed by acetate CoA/acetoacetate CoA-transferase alpha subunit: U712_10420; acetate CoA/acetoacetate CoA-transferase beta subunit: U712_10415.
  1D-chiro-Inositol <=> 1-Keto-D-chiro-inositol. 1D-chiro-Inositol + NAD+ <=> 1-Keto-D-chiro-inositol + NADH + H+ (R09951, EC 1.1.1.369). Catalysed by myo-inositol 2-dehydrogenase / D-chiro-inositol 1-dehydrogenase: U712_13675, U712_20080.
  1-Keto-D-chiro-inositol <=> 2,4,6/3,5-Pentahydroxycyclohexanone (R09952, EC 5.3.99.11). Catalysed by 2-keto-myo-inositol isomerase: U712_20070.
  scyllo-Inositol <=> 2,4,6/3,5-Pentahydroxycyclohexanone. scyllo-Inositol + NAD+ <=> 2,4,6/3,5-Pentahydroxycyclohexanone + NADH + H+ (R09953, EC 1.1.1.370). Catalysed by scyllo-inositol 2-dehydrogenase (NAD+): U712_05555.
  scyllo-Inositol <=> 2,4,6/3,5-Pentahydroxycyclohexanone. scyllo-Inositol + NADP+ <=> 2,4,6/3,5-Pentahydroxycyclohexanone + NADPH + H+ (R09954, EC 1.1.1.371). Catalysed by scyllo-inositol 2-dehydrogenase (NADP+): U712_16785.
  Methanesulfonic acid <=> Sulfite. Methanesulfonic acid + Reduced FMN + Oxygen <=> FMN + Sulfite + H2O + Formaldehyde (R10206, EC 1.14.14.34, 1.14.14.5). Catalysed by alkanesulfonate monooxygenase: U712_04510.
  Oxamate <=> Ammonia + Oxalate. Oxamate + H2O <=> Oxalate + Ammonia (R11617, EC 3.5.1.126). Catalysed by oxamate amidohydrolase: U712_18120.
  3,24-Dioxocholest-4-en-26-oyl-CoA <=> 3-Oxochol-4-en-24-oyl-CoA. 3,24-Dioxocholest-4-en-26-oyl-CoA + CoA <=> 3-Oxochol-4-en-24-oyl-CoA + Propanoyl-CoA (R13467, EC 2.3.1.16). Catalysed by acetyl-CoA acyltransferase: U712_16400.
  3,22-Dioxochol-4-en-24-oyl-CoA <=> 3-Oxopregnene-20-carboxyl-CoA. 3,22-Dioxochol-4-en-24-oyl-CoA + CoA <=> 3-Oxopregnene-20-carboxyl-CoA + Acetyl-CoA (R13471, EC 2.3.1.16). Catalysed by acetyl-CoA acyltransferase: U712_16400.
  3-[(3aS,4S,5R,7aS)-5-Hydroxy-7a-methyl-1-oxooctahydro-1H-inden-4-yl]-3-oxopropanoyl-CoA <=> (3aS,4S,5R,7aS)-5-Hydroxy-7a-methyl-1-oxooctahydro-1H-indene-4-carboxyl-CoA + Acetyl-CoA. 3-[(3aS,4S,5R,7aS)-5-Hydroxy-7a-methyl-1-oxooctahydro-1H-inden-4-yl]-3-oxopropanoyl-CoA + CoA <=> (3aS,4S,5R,7aS)-5-Hydroxy-7a-methyl-1-oxooctahydro-1H-indene-4-carboxyl-CoA + Acetyl-CoA (R13479, EC 2.3.1.16). Catalysed by acetyl-CoA acyltransferase: U712_16400.
  9-Carboxy-6-methyl-3,7-dioxononanoyl-CoA <=> 7-Carboxy-4-methyl-5-oxoheptanoyl-CoA. 9-Carboxy-6-methyl-3,7-dioxononanoyl-CoA + CoA <=> 7-Carboxy-4-methyl-5-oxoheptanoyl-CoA + Acetyl-CoA (R13483, EC 2.3.1.16). Catalysed by acetyl-CoA acyltransferase: U712_16400.

Other genes on the map
  U712_10710: 4-deoxy-L-threo-5-hexosulose-uronate ketol-isomerase [K01815; EC 5.3.1.17]

Modules complete in this genome
  Formaldehyde assimilation, ribulose monophosphate pathway (M00345)
  Pentose phosphate pathway (Pentose phosphate cycle) (M00004)
  Pentose phosphate pathway, oxidative phase, glucose-6P => ribulose-5P (M00006)
  Pentose phosphate pathway, non-oxidative phase, fructose-6P => ribose-5P (M00007)
  Assimilatory sulfate reduction, sulfate => H2S (M00176)
  Assimilatory nitrate reduction, nitrate => ammonia (M00531)
  Galacturonate degradation, bacteria, galacturonate => pyruvate + glyceraldehyde-3P (M00631)
  Phosphate acetyltransferase-acetate kinase pathway, acetyl-CoA => acetate (M00579)
  Methylcitrate cycle (M00982)

Related pathways
  Glycolysis / Gluconeogenesis; Citrate cycle (TCA cycle); Pentose phosphate pathway; Fructose and mannose metabolism; Ascorbate and aldarate metabolism; Purine metabolism; Glycine, serine and threonine metabolism; Lysine biosynthesis; Lysine degradation; Tyrosine metabolism; Phenylalanine metabolism; Chlorocyclohexane and chlorobenzene degradation; Benzoate degradation; Inositol phosphate metabolism; Pyruvate metabolism; Xylene degradation; Chloroalkane and chloroalkene degradation; Naphthalene degradation; Aminobenzoate degradation; Glyoxylate and dicarboxylate metabolism; Methane metabolism; Carbon fixation by Calvin cycle; Other carbon fixation pathways; Vitamin B6 metabolism; Nicotinate and nicotinamide metabolism; Pinene, camphor and geraniol degradation; Nitrogen metabolism; Sulfur metabolism
